One subsystem of Path2Models BMID000000141330, a genome-scale metabolic model of Aromatoleum aromaticum (strain EbN1): 13 reactions and 14 genes.
The model assigns no subsystems; reactions are grouped by the KEGG pathway of their KEGG reaction, so a group may be only a fragment of its pathway. Arrows are two-way because the pipeline did not curate directions.

1. R07765, EC 1.3.1.93
   H(+) + NADH(2-) + (2E)-Octadecenoyl-[acp] <=> Octadecanoyl-[acyl-carrier protein] + NAD(+)  (intracellular)
   Genes: ebA6664

2. Acyl-[acyl-carrier-protein],hydrogen-donor:oxygen oxidoreductase, EC 1.14.19.2
   Oleoyl-[acyl-carrier protein] + 2 H2O + an oxidized electron acceptor <=> Octadecanoyl-[acyl-carrier protein] + AH2 + dioxygen  (intracellular)
   Genes: ebA644

3. steroyl-CoA,hydrogen-donor:oxygen oxidoreductase, EC 1.14.19.1
   2 H(+) + 2 ferrocytochrome b5 + stearoyl-CoA(4-) + dioxygen <=> 2 ferricytochrome b5 + 2 H2O + oleoyl-CoA(4-)  (intracellular)
   Genes: ebA644 or MetaCyc_GJTA_339_MONOMER

4. Oleoyl-CoA hydrolase, EC 3.1.2.-, 3.1.2.2, 3.1.2.20
   H2O + oleoyl-CoA(4-) <=> H(+) + CoA + oleate  (intracellular)
   Genes: ebA6814

5. R07764, EC 4.2.1.134
   H2O + (2E)-Octadecenoyl-[acp] <=> 3-Hydroxyoctadecanoyl-[acp]  (intracellular)
   Genes: ebA5999

6. R07763, EC 1.1.1.100
   H(+) + 3-Oxostearoyl-[acp] + NADPH <=> 3-Hydroxyoctadecanoyl-[acp] + NADP(+)  (intracellular)
   Genes: ebA5300 or ebA5457 or ebA5789 or ebA7075

7. R07759, EC 1.1.1.-, 1.1.1.211, 1.1.1.330
   H(+) + 3-oxooctadecanoyl-CoA(4-) + NADPH <=> 3-hydroxyoctadecanoyl-CoA(4-) + NADP(+)  (intracellular)
   Genes: ebA5300 or ebA5457 or ebA5789 or ebA7075

8. R07760, EC 4.2.1.-, 4.2.1.134, 4.2.1.17, 4.2.1.74
   H2O + trans-2-octadecenoyl-CoA(4-) <=> 3-hydroxyoctadecanoyl-CoA(4-)  (intracellular)

9. R07762, EC 2.3.1.179, 2.3.1.199, 2.3.1.41
   CO(2) + 3-Oxostearoyl-[acp] + holo-[acyl-carrier protein] <=> carboxyacetyl-[acyl-carrier protein] + palmitoyl-[acyl-carrier protein]  (intracellular)
   Genes: ebA5459 or ebA7072

10. R07951, EC 4.2.1.-
   H2O + (2E,6Z,9Z,12Z,15Z,18Z)-Tetracosahexa-2,6,9,12,15,18-enoyl-CoA <=> (6Z,9Z,12Z,15Z,18Z)-3-Hydroxytetracosapenta-6,9,12,15,18-enoyl-CoA  (intracellular)
   Genes: c1A208

11. Palmitoyl-CoA hydrolase, EC 3.1.2.2, 3.1.2.22
   H2O + palmitoyl-CoA <=> H(+) + palmitate + CoA  (intracellular)
   Genes: c1A206 or ebA6814 or ebA4749

12. Stearoyl-CoA hydrolase, EC 3.1.2.2, 3.1.2.20
   H2O + stearoyl-CoA(4-) <=> H(+) + CoA + stearate  (intracellular)
   Genes: ebA6814

13. R07935, EC 4.2.1.-, 4.2.1.74
   H2O + (2E,6Z,9Z,12Z,15Z,18Z,21Z)-Tetracosahepta-2,6,9,12,15,18,21-enoyl- CoA <=> (6Z,9Z,12Z,15Z,18Z,21Z)-3-Hydroxytetracosahexa-6,9,12,15,18,21- enoyl-CoA  (intracellular)
   Genes: c1A208

Subsystem: Biosynthesis of unsaturated fatty acids